Organism: Saccharomyces cerevisiae
Category: Metabolite Pathway / Metabolic

Description
The biosynthesis of cardiolipin (CL) begins in the endoplasmic reticulum. Glycerone phosphate interacts with an NADPH resulting in the release of NADP and glycerol 3-phosphate. Glycerol 3-phosphate reacts with glycerol-3-phosphate O-acyltransferase resulting in the release of 1-acyl-sn-glycerol 3-phosphate (lysophosphatidic acid or LysoPA). The resulting compound reacts with an acyl-CoA via lysophosphatidate acyltransferase, resulting in the release of a phosphatidic acid (PA or 1,2-diacyl-sn-glycerol 3-phosphate). Phosphatidic acid is transported to the mitochondrial outer membrane. Once in, it gets transported into the mitochondrial inner membrane. The phosphatidic acid reacts with cytidine triphosphate through a phosphatidate cytidyltransferase resulting in the release of a CDP-diacylglycerol (CDP-DG). The resulting compound reacts with a glycerol 3-phosphate through a CDP-diacylglycerol-glycerol-3-phosphate 3-phosphatidyltransferase resulting in the release of cytidine monophosphate and phosphatidylglycerophosphate (PGP). PGP reacts with phosphatidylglycerophosphatase GEP4 resulting in the release of phosphatidylglycerol (PG). PG reacts with a CDP-DG through a cardiolipin synthase resulting in the release of CL and cytidine monophosphate. Cardiolipin remodelling begins with the removal of an acyl chain to form 1-monolysocardiolipin (1-MLCL) via the lipase Cld1p. This is followed by the enzyme Taz1p transferring an acyl chain from a phospholipid (e.g. phosphatidylcholine) to reform cardiolipin.

Proteins
Glycerol-3-phosphate O-acyltransferase 2 (GPT2, P36148); Glycerol-3-phosphate O-acyltransferase 1 (SCT1, P32784); acyl-CoA:lyso-phospholipid acyltransferase (ALE1, Q08548); Probable 1-acyl-sn-glycerol-3-phosphate acyltransferase (SLC1, P33333); Lipase 4 (TGL4, P36165); Lysophosphatidic acid:oleoyl-CoA acyltransferase 1 (LOA1, Q06508); Lipase 5 (TGL5, Q12043); CDP-diacylglycerol--glycerol-3-phosphate 3-phosphatidyltransferase (PGS1, P25578); Phosphatidate cytidylyltransferase, mitochondrial (TAM41, P53230); Phosphatidylglycerophosphatase GEP4, mitochondrial (GEP4, P38812); Protein UPS1, mitochondrial (UPS1, Q05776); Mitochondrial distribution and morphology protein 34 (MDM34, P53083); Phosphatidate cytidylyltransferase (CDS1, P38221); Mitochondrial distribution and morphology protein 35 (MDM35, O60200); Maintenance of mitochondrial morphology protein 1 (MMM1, P41800); Mitochondrial distribution and morphology protein 10 (MDM10, P18409); Mitochondrial distribution and morphology protein 12 (MDM12, Q92328); Cardiolipin synthase (CMP-forming) (CRD1, Q07560); lipase Cldp1 (CENPK1137D_3078, N1P9W4); transacylase Taz1p (CENPK1137D_1833, N1NWI7)

Metabolites
(2E)-Hexadecenoyl-CoA; 1-MLCL(0:0/16:0/16:0/16:0); 1-palmitoylglycerol 3-phosphate; 2-MLCL(16:0/16:0/16:0/0:0); CDP-DG(12:0/14:0); CDP-DG(15:1(11Z)/23:1(9Z)); CL(12:0/14:0/15:1(11Z)/23:1(9Z)); Coenzyme A; Cytidine monophosphate; Cytidine triphosphate; Glycerol 3-phosphate; Glycerone phosphate; Hydrogen Ion; NADP; NADPH; PA(12:0/14:0); PG(16:0/16:0); PGP(16:0/16:0); Palmityl-CoA; Phosphate; Pyrophosphate; Water

Reactions and transport
1. Hydrogen Ion + Glycerone phosphate + NADPH => NADP + Glycerol 3-phosphate
2. (2E)-Hexadecenoyl-CoA + Glycerol 3-phosphate => Coenzyme A + 1-palmitoylglycerol 3-phosphate; catalysed by Glycerol-3-phosphate O-acyltransferase (GPT2, SCT1)
3. Palmityl-CoA + 1-palmitoylglycerol 3-phosphate => Coenzyme A + PA(12:0/14:0); catalysed by oleoyl-CoA: lysophosphatidate acyltransferase (LOA1, ALE1, TGL4, SLC1, TGL5)
4. Transport: PA(12:0/14:0) [Mitochondrial Outer Membrane] => PA(12:0/14:0) [Inner Membrane]; transporter: Ups1/Mdm35p heterodimer (UPS1, MDM35)
5. Transport: PA(12:0/14:0) [Endoplasmic Reticulum] => PA(12:0/14:0) [Mitochondrial Outer Membrane]; transporter: ERMES COMPLEX (MMM1, MDM12, MDM10, MDM34)
6. Cytidine triphosphate + Hydrogen Ion + PA(12:0/14:0) => CDP-DG(12:0/14:0) + Pyrophosphate; catalysed by Phosphatidate cytidylyltransferase (CDS1, TAM41); EC 2.7.7.41
7. CDP-DG(12:0/14:0) + Glycerol 3-phosphate => Cytidine monophosphate + PGP(16:0/16:0) + Hydrogen Ion; catalysed by CDP-diacylglycerol--glycerol-3-phosphate 3-phosphatidyltransferase (PGS1); EC 2.7.8.5
8. Water + PGP(16:0/16:0) => PG(16:0/16:0) + Phosphate; catalysed by Phosphatidylglycerophosphatase GEP4, mitochondrial (GEP4); EC 3.1.3.27
9. PG(16:0/16:0) + CDP-DG(15:1(11Z)/23:1(9Z)) => Cytidine monophosphate + Hydrogen Ion + CL(12:0/14:0/15:1(11Z)/23:1(9Z)); catalysed by Cardiolipin synthase (CMP-forming) (CRD1); EC 2.7.8.41
10. CL(12:0/14:0/15:1(11Z)/23:1(9Z)) => CL(12:0/14:0/15:1(11Z)/23:1(9Z)) (the change is not specified)
11. CL(12:0/14:0/15:1(11Z)/23:1(9Z)) => 1-MLCL(0:0/16:0/16:0/16:0); catalysed by lipase Cldp1 (CENPK1137D_3078)
12. 1-MLCL(0:0/16:0/16:0/16:0) => 2-MLCL(16:0/16:0/16:0/0:0)
13. 2-MLCL(16:0/16:0/16:0/0:0) => 2-MLCL(16:0/16:0/16:0/0:0) (the change is not specified)
14. 2-MLCL(16:0/16:0/16:0/0:0) => CL(12:0/14:0/15:1(11Z)/23:1(9Z)); catalysed by transacylase Taz1p (CENPK1137D_1833)

References
PMID 8196651, PMID 7961476, PMID 15210723, PMID 7476212, PMID 8789261, PMID 9169874, PMID 11544256, PMID 8196765, PMID 24374639, PMID 7608137, PMID 1332308, PMID 8972579, PMID 8203164

Pathway: Cardiolipin Biosynthesis CL(12:0/14:0/15:1(11Z)/23:1(9Z)) (SMP0005379, PW006177)